Valine, leucine and isoleucine biosynthesis - Janthinobacterium sp. B9-8
KEGG pathway jab00290
Organism: Janthinobacterium sp. B9-8 (Prokaryotes > Bacteria > Betaproteobacteria > Janthinobacterium)
Derived from the reference map by orthology, which does not show that the pathway is active here.
Class: Metabolism > Amino acid metabolism

Valine/isoleucine biosynthesis, pyruvate => valine / 2-oxobutanoate => isoleucine (module M00019, complete in this genome)
1) Pyruvate => (S)-2-Acetolactate. (S)-2-Acetolactate + CO2 <=> 2 Pyruvate (R00226, EC 2.2.1.6). Catalysed by acetolactate synthase I/II/III large subunit: VN23_19325; acetolactate synthase I/III small subunit: VN23_19320.
2) (S)-2-Acetolactate <=> 3-Hydroxy-3-methyl-2-oxobutanoic acid (R05071, EC 1.1.1.86). Catalysed by ketol-acid reductoisomerase: VN23_19315.
3) 3-Hydroxy-3-methyl-2-oxobutanoic acid <=> (R)-2,3-Dihydroxy-3-methylbutanoate. (R)-2,3-Dihydroxy-3-methylbutanoate + NADP+ <=> 3-Hydroxy-3-methyl-2-oxobutanoic acid + NADPH + H+ (R04440, EC 1.1.1.86). Catalysed by ketol-acid reductoisomerase: VN23_19315.
* Alternative to steps 2-3: (S)-2-Acetolactate => (R)-2,3-Dihydroxy-3-methylbutanoate. (R)-2,3-Dihydroxy-3-methylbutanoate + NADP+ <=> (S)-2-Acetolactate + NADPH + H+ (R04439, EC 1.1.1.86). Catalysed by ketol-acid reductoisomerase: VN23_19315.
4) (R)-2,3-Dihydroxy-3-methylbutanoate => 3-Methyl-2-oxobutanoic acid. (R)-2,3-Dihydroxy-3-methylbutanoate <=> 3-Methyl-2-oxobutanoic acid + H2O (R04441, EC 4.2.1.9). Catalysed by dihydroxy-acid dehydratase: VN23_00335.
5) 3-Methyl-2-oxobutanoic acid => L-Valine. L-Valine + 2-Oxoglutarate <=> 3-Methyl-2-oxobutanoic acid + L-Glutamate (R01214, EC 2.6.1.42). Catalysed by branched-chain amino acid aminotransferase: VN23_10795.
6) New starting compound: 2-Oxobutanoate => (S)-2-Aceto-2-hydroxybutanoate. Pyruvate + 2-Oxobutanoate <=> (S)-2-Aceto-2-hydroxybutanoate + CO2 (R08648, EC 2.2.1.6). Catalysed by acetolactate synthase I/II/III large subunit: VN23_19325; acetolactate synthase I/III small subunit: VN23_19320.
7) (S)-2-Aceto-2-hydroxybutanoate <=> (R)-3-Hydroxy-3-methyl-2-oxopentanoate (R05069, EC 1.1.1.86). Catalysed by ketol-acid reductoisomerase: VN23_19315.
8) (R)-3-Hydroxy-3-methyl-2-oxopentanoate <=> (R)-2,3-Dihydroxy-3-methylpentanoate. (R)-2,3-Dihydroxy-3-methylpentanoate + NADP+ <=> (R)-3-Hydroxy-3-methyl-2-oxopentanoate + NADPH + H+ (R05068, EC 1.1.1.86). Catalysed by ketol-acid reductoisomerase: VN23_19315.
9) (R)-2,3-Dihydroxy-3-methylpentanoate => (S)-3-Methyl-2-oxopentanoic acid. (R)-2,3-Dihydroxy-3-methylpentanoate <=> (S)-3-Methyl-2-oxopentanoic acid + H2O (R05070, EC 4.2.1.9). Catalysed by dihydroxy-acid dehydratase: VN23_00335.
10) (S)-3-Methyl-2-oxopentanoic acid => L-Isoleucine. L-Isoleucine + 2-Oxoglutarate <=> (S)-3-Methyl-2-oxopentanoic acid + L-Glutamate (R02199, EC 2.6.1.42). Catalysed by branched-chain amino acid aminotransferase: VN23_10795.

Leucine biosynthesis, 2-oxoisovalerate => 2-oxoisocaproate (module M00432, complete in this genome)
1) 3-Methyl-2-oxobutanoic acid + Acetyl-CoA => alpha-Isopropylmalate. alpha-Isopropylmalate + CoA <=> Acetyl-CoA + 3-Methyl-2-oxobutanoic acid + H2O (R01213, EC 2.3.3.13). Catalysed by 2-isopropylmalate synthase: VN23_19275.
2) alpha-Isopropylmalate <=> (2R,3S)-3-Isopropylmalate. alpha-Isopropylmalate <=> 2-Isopropylmaleate + H2O (R03968, EC 4.2.1.33). Catalysed by 3-isopropylmalate/(R)-2-methylmalate dehydratase large subunit: VN23_08590; 3-isopropylmalate/(R)-2-methylmalate dehydratase small subunit: VN23_08580. Then: (2R,3S)-3-Isopropylmalate <=> 2-Isopropylmaleate + H2O (R04001, EC 4.2.1.33). Catalysed by 3-isopropylmalate/(R)-2-methylmalate dehydratase large subunit: VN23_08590; 3-isopropylmalate/(R)-2-methylmalate dehydratase small subunit: VN23_08580.
3) (2R,3S)-3-Isopropylmalate => 4-Methyl-2-oxopentanoate. (2R,3S)-3-Isopropylmalate + NAD+ <=> (2S)-2-Isopropyl-3-oxosuccinate + NADH + H+ (R04426, EC 1.1.1.85). Catalysed by 3-isopropylmalate dehydrogenase: VN23_03885. Then: 4-Methyl-2-oxopentanoate + CO2 <=> (2S)-2-Isopropyl-3-oxosuccinate (R01652). Non-enzymatic.

Isoleucine biosynthesis, pyruvate => 2-oxobutanoate (module M00535, partly present)
1) Pyruvate => (R)-2-Methylmalate. Reaction R07399. No gene is listed for this step.
2) (R)-2-Methylmalate => 2-Methylmaleate. (R)-2-Methylmalate <=> 2-Methylmaleate + H2O (R03896, EC 4.2.1.35). Catalysed by 3-isopropylmalate/(R)-2-methylmalate dehydratase large subunit: VN23_08590; 3-isopropylmalate/(R)-2-methylmalate dehydratase small subunit: VN23_08580.
3) 2-Methylmaleate => D-erythro-3-Methylmalate. 2-Methylmaleate + H2O <=> D-erythro-3-Methylmalate (R03898, EC 4.2.1.35). Catalysed by 3-isopropylmalate/(R)-2-methylmalate dehydratase large subunit: VN23_08590; 3-isopropylmalate/(R)-2-methylmalate dehydratase small subunit: VN23_08580.
4) D-erythro-3-Methylmalate => 2-Oxobutanoate. 2-Oxobutanoate + CO2 + NADH + H+ <=> D-erythro-3-Methylmalate + NAD+ (R00994, EC 1.1.1.85). Catalysed by 3-isopropylmalate dehydrogenase: VN23_03885.

Further reactions
* L-Threonine => 2-Oxobutanoate. L-Threonine <=> 2-Oxobutanoate + Ammonia (R00996, EC 4.3.1.19). Catalysed by threonine dehydratase: VN23_17155.
* 3-Methyl-2-oxobutanoic acid <=> L-Valine. L-Valine + Pyruvate <=> 3-Methyl-2-oxobutanoic acid + L-Alanine (R01215, EC 2.6.1.66). Catalysed by alanine-synthesizing transaminase: VN23_11440.
* L-Leucine <=> 4-Methyl-2-oxopentanoate. L-Leucine + 2-Oxoglutarate <=> 4-Methyl-2-oxopentanoate + L-Glutamate (R01090, EC 2.6.1.42). Catalysed by branched-chain amino acid aminotransferase: VN23_10795.

Modules complete in this genome
* Valine/isoleucine biosynthesis, pyruvate => valine / 2-oxobutanoate => isoleucine (M00019)
* Isoleucine biosynthesis, threonine => 2-oxobutanoate => isoleucine (M00570)
* Leucine biosynthesis, 2-oxoisovalerate => 2-oxoisocaproate (M00432)
